Cardiolipin Biosynthesis CL(i-13:0/i-16:0/20:0/i-24:0) (PW543198)

Organism: Mus musculus
Category: Metabolic
Propagated by homology from PW459564

Reactions among these elements:
1. Dihydroxyacetone phosphate + NADH => Glycerol 3-phosphate + NAD; enzyme: Glycerol-3-phosphate dehydrogenase [NAD(+)], cytoplasmic (Gpd1)
2. Isotridecanoyl-CoA + Glycerol 3-phosphate => Coenzyme A + LysoPA(i-13:0/0:0); enzyme: Glycerol-3-phosphate acyltransferase
3. LysoPA(i-13:0/0:0) + Isohexadecanoyl-CoA => PA(i-13:0/i-16:0) + Coenzyme A; enzyme: 1-Acyl-sn-glycerol-3-phosphate acyltransferase epsilon
4. Cytidine triphosphate + PA(i-13:0/i-16:0) => Pyrophosphate + CDP-DG(i-13:0/i-16:0); enzyme: Phosphatidate cytidylyltransferase 2
5. CDP-DG(i-13:0/i-16:0) + Glycerol 3-phosphate => PGP(i-13:0/i-16:0) + Cytidine monophosphate; enzyme: CDP-diacylglycerol--glycerol-3-phosphate 3-phosphatidyltransferase, mitochondrial

Proteins:
Glycerol-3-phosphate dehydrogenase [NAD(+)], cytoplasmic (Gpd1, P13707); Glycerol-3-phosphate dehydrogenase [NAD(+)], cytoplasmic (Gpd1, Q5DTS5); 1-Acyl-sn-glycerol-3-phosphate acyltransferase epsilon (Agpat5, Q9D1E8); 1-acyl-sn-glycerol-3-phosphate acyltransferase epsilon (Agpat5, Q8CGN6); Phosphatidate cytidylyltransferase 2 (Cds2, Q99L43); Phosphatidate cytidylyltransferase 2 (Cds2, Q6NSU1); CDP-diacylglycerol--glycerol-3-phosphate 3-phosphatidyltransferase, mitochondrial (Pgs1, Q8BHF7); CDP-diacylglycerol--glycerol-3-phosphate 3-phosphatidyltransferase, mitochondrial (Pgs1, Q8R4R7); Phosphatidylglycerophosphatase and protein-tyrosine phosphatase 1 (Ptpmt1, Q66GT5); Phosphatidylglycerophosphatase and protein-tyrosine phosphatase 1 (Ptpmt1, Q9D622); Glycerol-3-phosphate acyltransferase; Cardiolipin synthase

Genes in the diagram:
Gpam, Crls1

Metabolites:
CDP-DG(i-13:0/i-16:0); Coenzyme A; Cytidine monophosphate; Cytidine triphosphate; Dihydroxyacetone phosphate; Glycerol 3-phosphate; Hydrogen Ion; Isohexadecanoyl-CoA; Isotridecanoyl-CoA; LysoPA(i-13:0/0:0); NAD; NADH; PA(i-13:0/i-16:0); PG(16:0/16:0); PGP(i-13:0/i-16:0); Phosphate; Pyrophosphate; Water

Summary:
Cardiolipin (CL) is an important component of the inner mitochondrial membrane where it constitutes about 20% of the total lipid composition. It is essential for the optimal function of numerous enzymes that are involved in mitochondrial energy metabolism (Wikipedia). Cardiolipin biosynthesis occurs mainly in the mitochondria, but there also exists an alternative synthesis route for CDP-diacylglycerol that takes place in the endoplasmic reticulum. This second route may supplement this pathway. All membrane-localized enzymes are coloured dark green in the image. First, dihydroxyacetone phosphate (or glycerone phosphate) from glycolysis is used by the cytosolic enzyme glycerol-3-phosphate dehydrogenase [NAD(+)] to synthesize sn-glycerol 3-phosphate. Second, the mitochondrial outer membrane enzyme glycerol-3-phosphate acyltransferase esterifies an acyl-group to the sn-1 position of sn-glycerol 3-phosphate to form 1-acyl-sn-glycerol 3-phosphate (lysophosphatidic acid or LPA). Third, the enzyme 1-acyl-sn-glycerol-3-phosphate acyltransferase converts LPA into phosphatidic acid (PA or 1,2-diacyl-sn-glycerol 3-phosphate) by esterifying an acyl-group to the sn-2 position of the glycerol backbone. PA is then transferred to the inner mitochondrial membrane to continue cardiolipin synthesis. Fourth, magnesium-dependent phosphatidate cytidylyltransferase catalyzes the conversion of PA into CDP-diacylglycerol. Fifth, CDP-diacylglycerol--glycerol-3-phosphate 3-phosphatidyltransferase synthesizes phosphatidylglycerophosphate (PGP). Sixth, phosphatidylglycerophosphatase and protein-tyrosine phosphatase dephosphorylates PGP to form phosphatidylglycerol (PG). Last, cardiolipin synthase catalyzes the synthesis of cardiolipin by transferring a phosphatidyl group from a second CDP-diacylglycerol to PG. It requires a divalent metal cation cofactor.